Pathway: Biosynthesis of nucleotide sugars - Porphyrobacter sp. LM 6
KEGG pathway porl01250
Organism: Porphyrobacter sp. LM 6 (Prokaryotes > Bacteria > Alphaproteobacteria > Porphyrobacter)
Genes are placed on KEGG's reference pathway by orthology. The organism may not use every step.
Class: Pathway map

UDP-MurNAc biosynthesis, Fru-6P => UDP-MurNAc (module M00995, complete in this genome):
1. D-Fructose 6-phosphate => D-Glucosamine 6-phosphate. L-Glutamine + D-Fructose 6-phosphate <=> L-Glutamate + D-Glucosamine 6-phosphate (R00768, EC 2.6.1.16). Catalysed by glutamine---fructose-6-phosphate transaminase (isomerizing): BG023_111399.
2. D-Glucosamine 6-phosphate => alpha-D-Glucosamine 1-phosphate. alpha-D-Glucosamine 1-phosphate <=> D-Glucosamine 6-phosphate (R02060, EC 5.4.2.10). Catalysed by phosphoglucosamine mutase: BG023_11827.
3. alpha-D-Glucosamine 1-phosphate => N-Acetyl-alpha-D-glucosamine 1-phosphate. Acetyl-CoA + alpha-D-Glucosamine 1-phosphate <=> CoA + N-Acetyl-alpha-D-glucosamine 1-phosphate (R05332, EC 2.3.1.157). Catalysed by bifunctional UDP-N-acetylglucosamine pyrophosphorylase / glucosamine-1-phosphate N-acetyltransferase: BG023_112422.
4. N-Acetyl-alpha-D-glucosamine 1-phosphate => UDP-N-acetyl-alpha-D-glucosamine. UTP + N-Acetyl-alpha-D-glucosamine 1-phosphate <=> Diphosphate + UDP-N-acetyl-alpha-D-glucosamine (R00416, EC 2.7.7.23). Catalysed by bifunctional UDP-N-acetylglucosamine pyrophosphorylase / glucosamine-1-phosphate N-acetyltransferase: BG023_112422.
5. UDP-N-acetyl-alpha-D-glucosamine => UDP-N-acetyl-3-(1-carboxyvinyl)-D-glucosamine. Phosphoenolpyruvate + UDP-N-acetyl-alpha-D-glucosamine <=> UDP-N-acetyl-3-(1-carboxyvinyl)-D-glucosamine + Orthophosphate (R00660, EC 2.5.1.7). Catalysed by UDP-N-acetylglucosamine 1-carboxyvinyltransferase: BG023_11392.
6. UDP-N-acetyl-3-(1-carboxyvinyl)-D-glucosamine => UDP-N-acetylmuramate. UDP-N-acetylmuramate + NAD+ <=> UDP-N-acetyl-3-(1-carboxyvinyl)-D-glucosamine + NADH + H+ (R03191, EC 1.3.1.98). Catalysed by UDP-N-acetylmuramate dehydrogenase: BG023_111293. Alternatively: UDP-N-acetylmuramate + NADP+ <=> UDP-N-acetyl-3-(1-carboxyvinyl)-D-glucosamine + NADPH + H+ (R03192, EC 1.3.1.98). Catalysed by UDP-N-acetylmuramate dehydrogenase: BG023_111293.

UDP-Glc biosynthesis, Glc => UDP-Glc (module M00549, complete in this genome):
1. alpha-D-Glucose => alpha-D-Glucose 6-phosphate. ATP + alpha-D-Glucose <=> ADP + alpha-D-Glucose 6-phosphate (R01786, EC 2.7.1.2). Catalysed by glucokinase: BG023_111195.
2. alpha-D-Glucose 6-phosphate => D-Glucose 1-phosphate. D-Glucose 1-phosphate <=> alpha-D-Glucose 6-phosphate (R00959, EC 5.4.2.2). Catalysed by phosphoglucomutase: BG023_11904.
3. D-Glucose 1-phosphate => UDP-glucose. UTP + D-Glucose 1-phosphate <=> Diphosphate + UDP-glucose (R00289, EC 2.7.7.9). Catalysed by UTP--glucose-1-phosphate uridylyltransferase: BG023_11391.

GDP-Man biosynthesis, Fru-6P => GDP-Man (module M01000, complete in this genome):
1. D-Fructose 6-phosphate <=> D-Mannose 6-phosphate. D-Mannose 6-phosphate <=> D-Fructose 6-phosphate (R00772, EC 5.3.1.8). Catalysed by mannose-6-phosphate isomerase: BG023_112787, BG023_11740.
2. D-Mannose 6-phosphate <=> D-Mannose 1-phosphate (R01818, EC 5.4.2.8). Catalysed by phosphomannomutase: BG023_11223.
3. D-Mannose 1-phosphate => GDP-mannose. GTP + D-Mannose 1-phosphate <=> Diphosphate + GDP-mannose (R00885, EC 2.7.7.13). Catalysed by mannose-1-phosphate guanylyltransferase: BG023_11739.

UDP-Gal biosynthesis, Gal => UDP-Gal (module M00554, complete in this genome):
1. alpha-D-Galactose => alpha-D-Galactose 1-phosphate. ATP + alpha-D-Galactose <=> ADP + alpha-D-Galactose 1-phosphate (R01092, EC 2.7.1.6). Catalysed by galactokinase: BG023_11872.
2. alpha-D-Galactose 1-phosphate => UDP-alpha-D-galactose. UDP-glucose + alpha-D-Galactose 1-phosphate <=> D-Glucose 1-phosphate + UDP-alpha-D-galactose (R00955, EC 2.7.7.12). Catalysed by UDPglucose--hexose-1-phosphate uridylyltransferase: BG023_11871.

UDP-GlcA/GalA biosynthesis, UDP-Glc => UDP-GlcA => UDP-GalA (module M00999, complete in this genome):
1. UDP-glucose => UDP-glucuronate. UDP-glucose + H2O + 2 NAD+ <=> UDP-glucuronate + 2 NADH + 2 H+ (R00286, EC 1.1.1.22). Catalysed by UDPglucose 6-dehydrogenase: BG023_112752.
2. UDP-glucuronate <=> UDP-D-galacturonate (R01385, EC 5.1.3.6). Catalysed by UDP-glucuronate 4-epimerase: BG023_111114, BG023_11481.

UDP-ManNAcA biosynthesis, UDP-GlcNAc => UDP-ManNAcA (module M01014, complete in this genome):
1. UDP-N-acetyl-alpha-D-glucosamine <=> UDP-N-acetyl-D-mannosamine (R00420, EC 5.1.3.14). Catalysed by UDP-N-acetylglucosamine 2-epimerase (non-hydrolysing): BG023_1152.
2. UDP-N-acetyl-D-mannosamine => UDP-N-acetyl-D-mannosaminouronate. UDP-N-acetyl-D-mannosamine + 2 NAD+ + H2O <=> UDP-N-acetyl-D-mannosaminouronate + 2 NADH + 2 H+ (R03317, EC 1.1.1.336). Catalysed by UDP-N-acetyl-D-mannosaminuronic acid dehydrogenase: BG023_1151.

UDP-L-FucNAc biosynthesis, UDP-GlcNAc => UDP-L-FucNAc (module M00923, partly present):
1. UDP-N-acetyl-alpha-D-glucosamine => UDP-2-acetamido-2,6-dideoxy-beta-L-arabino-hexos-4-ulose. UDP-N-acetyl-alpha-D-glucosamine <=> UDP-2-acetamido-2,6-dideoxy-beta-L-arabino-hexos-4-ulose + H2O (R09697, EC 4.2.1.115). Catalysed by UDP-N-acetylglucosamine 4,6-dehydratase: BG023_111106.
2. UDP-2-acetamido-2,6-dideoxy-beta-L-arabino-hexos-4-ulose => UDP-2-acetamido-2,6-dideoxy-beta-L-lyxo-4-hexulose. Reaction R12553. No gene is listed for this step.
3. UDP-2-acetamido-2,6-dideoxy-beta-L-lyxo-4-hexulose => UDP-2-acetamido-2,6-dideoxy-beta-L-talose. Reaction R12552. No gene is listed for this step.
4. UDP-2-acetamido-2,6-dideoxy-beta-L-talose <=> UDP-N-acetyl-beta-L-fucosamine (R10676, EC 5.1.3.28). Catalysed by UDP-N-acetyl-L-fucosamine synthase: BG023_111104.

UDP-GalNAcA biosynthesis, UDP-GlcNAc => UDP-GalNAcA (module M01036, partly present):
1. UDP-N-acetyl-alpha-D-glucosamine => UDP-N-acetyl-2-amino-2-deoxy-D-glucuronate. UDP-N-acetyl-alpha-D-glucosamine + 2 NAD+ + H2O <=> UDP-N-acetyl-2-amino-2-deoxy-D-glucuronate + 2 NADH + 2 H+ (R00421, EC 1.1.1.136). Catalysed by UDP-N-acetyl-D-glucosamine/UDP-N-acetyl-D-galactosamine dehydrogenase: BG023_111113.
2. UDP-N-acetyl-2-amino-2-deoxy-D-glucuronate <=> UDP-N-acetyl-D-galactosaminuronic acid. Reaction R08706. No gene is listed for this step.
3. From the substrate of step 1: UDP-N-acetyl-alpha-D-glucosamine <=> UDP-N-acetyl-D-galactosamine. Reaction R00418. No gene is listed for this step.
4. UDP-N-acetyl-D-galactosamine => UDP-N-acetyl-D-galactosaminuronic acid. UDP-N-acetyl-D-galactosamine + 2 NAD+ + H2O <=> UDP-N-acetyl-D-galactosaminuronic acid + 2 NADH + 2 H+ (R06894, EC 1.1.1.-). Catalysed by UDP-N-acetyl-D-glucosamine/UDP-N-acetyl-D-galactosamine dehydrogenase: BG023_111113.

UDP-MurNAc biosynthesis, anhMurNAc => UDP-MurNAc (module M00996, partly present):
1. 1,6-Anhydro-N-acetyl-beta-muramate => N-Acetylmuramic acid 6-phosphate. Reaction R12755. No gene is listed for this step.
2. N-Acetylmuramic acid 6-phosphate => N-Acetylmuramate. Reaction R11785. No gene is listed for this step.
3. N-Acetylmuramate => N-Acetylmuramic acid alpha-1-phosphate. N-Acetylmuramate + ATP <=> N-Acetylmuramic acid alpha-1-phosphate + ADP (R11024, EC 2.7.1.221). Catalysed by N-acetylmuramate 1-kinase: BG023_111728.
4. N-Acetylmuramic acid alpha-1-phosphate => UDP-N-acetylmuramate. N-Acetylmuramic acid alpha-1-phosphate + UTP <=> UDP-N-acetylmuramate + Diphosphate (R11025, EC 2.7.7.99). Catalysed by N-acetyl-alpha-D-muramate 1-phosphate uridylyltransferase: BG023_111729.

Further reactions:
- dTDP-4-dehydro-beta-L-rhamnose => dTDP-L-rhamnose. dTDP-L-rhamnose + NADP+ <=> dTDP-4-dehydro-beta-L-rhamnose + NADPH + H+ (R02777, EC 1.1.1.133). Catalysed by dTDP-4-dehydrorhamnose reductase: BG023_111105.
- UDP-glucose <=> UDP-alpha-D-galactose (R00291, EC 5.1.3.2). Catalysed by UDP-glucose 4-epimerase: BG023_111121, BG023_1126.
- D-Glucose 1-phosphate => ADP-glucose. ATP + D-Glucose 1-phosphate <=> Diphosphate + ADP-glucose (R00948, EC 2.7.7.27). Catalysed by glucose-1-phosphate adenylyltransferase: BG023_11902.
- alpha-D-Glucose 6-phosphate <=> D-Fructose 6-phosphate (R13199, EC 5.3.1.9). Catalysed by glucose-6-phosphate isomerase: BG023_111690.
- N-Acetyl-D-glucosamine => N-Acetyl-alpha-D-glucosamine 1-phosphate. N-Acetyl-D-glucosamine + ATP <=> N-Acetyl-alpha-D-glucosamine 1-phosphate + ADP (R08968, EC 2.7.1.162, 2.7.1.-). Catalysed by N-acetylmuramate 1-kinase: BG023_111728.
- D-Fructose => D-Fructose 6-phosphate. ATP + D-Fructose <=> ADP + D-Fructose 6-phosphate (R00760, EC 2.7.1.4). Catalysed by fructokinase: BG023_111187, BG023_112790.

Modules complete in this genome:
- UDP-Glc biosynthesis, Glc => UDP-Glc (M00549)
- UDP-Gal biosynthesis, Gal => UDP-Gal (M00554)
- UDP-GlcNAc biosynthesis, prokaryotes, Fru-6P => UDP-GlcNAc (M00909)
- UDP-MurNAc biosynthesis, Fru-6P => UDP-MurNAc (M00995)
- UDP-GlcA/GalA biosynthesis, UDP-Glc => UDP-GlcA => UDP-GalA (M00999)
- UDP-ManNAcA biosynthesis, UDP-GlcNAc => UDP-ManNAcA (M01014)
- GDP-Man biosynthesis, Fru-6P => GDP-Man (M01000)
